Phycisphaera-mikurensis (paromita98/RECONSTRUCTION-OF-GENOME-SCALE-METABOLIC-MODEL): serotonin degradation
Organism: Phycisphaera mikurensis
79 reactions and 3 genes.

reaction | equation | compartment | EC | gene rule | PMID
rxn00196_c0: 2,5-dioxopentanoate:NADP+ 5-oxidoreductase | H2O + NADP + 2,5-Dioxopentanoate <-> 2 H+ + 2-Oxoglutarate + NADPH | cytosol | 1.2.1.26 | NC_017080_1_1053940_1055418 or NC_017080_1_3040676_3042100 | -
rxn00543_c0: Ethanol:NAD+ oxidoreductase | NAD + Ethanol <-> H+ + NADH + Acetaldehyde | cytosol | 1.1.1.1 | - | -
rxn00506_c0: Acetaldehyde:NAD+ oxidoreductase | H2O + NAD + Acetaldehyde -> 2 H+ + NADH + Acetate | cytosol | 1.2.1.3, 1.1.1.70 | NC_017080_1_3040676_3042100 | -
rxn00653_c0: 3-aminopropanal:NAD+ oxidoreductase | 2 H+ + NADH + beta-Alanine <-> H2O + NAD + 3-Aminopropanal | cytosol | 1.2.1.3, 1.1.1.70 | NC_017080_1_3040676_3042100 | -
rxn00763_c0: Glycerol:NAD+ oxidoreductase | NAD + Glycerol <-> H+ + NADH + D-Glyceraldehyde | cytosol | 1.1.1.1 | - | -
rxn01286_c0: D-Glyceraldehyde:NAD+ oxidoreductase | H2O + NAD + D-Glyceraldehyde -> 2 H+ + NADH + Glycerate | cytosol | 1.2.1.3, 1.1.1.70 | NC_017080_1_3040676_3042100 | -
rxn01459_c0: 4-Aminobutyraldehyde:NAD+ oxidoreductase | H2O + NADP + 4-Aminobutanal -> 2 H+ + NADPH + GABA | cytosol | 1.2.1.3, 1.1.1.70 | NC_017080_1_3040676_3042100 | -
rxn01530_c0: Retinol:NAD+ oxidoreductase | NAD + Retinol <-> H+ + NADH + Retinal | cytosol | 1.1.1.1 | - | -
rxn01564_c0: Tryptamine:oxygen oxidoreductase(deaminating)(flavin-containing) | H2O + O2 + Tryptamine -> H2O2 + NH3 + Indoleacetaldehyde | cytosol | 1.4.3.4, 1.4.3.9 | - | -
rxn01937_c0: Indole-3-acetaldehyde:NAD+ oxidoreductase | H2O + NAD + Indoleacetaldehyde <-> 2 H+ + NADH + Indoleacetate | cytosol | 1.2.1.3, 1.1.1.70 | NC_017080_1_3040676_3042100 | -
rxn01697_c0: UDPglucuronate beta-D-glucuronosyltransferase(acceptor-unspecific) | UDPglucuronate + Estrone <-> UDP + Estrone glucuronide | cytosol | 2.4.1.17 | - | -
rxn01710_c0: Propane-1,3-diol:NAD+ 1-oxidoreductase | H+ + NADH + Propanal <-> NAD + Optal | cytosol | 1.1.1.1 | - | -
rxn01715_c0: Tyramine:oxygen oxidoreductase(deaminating)(flavin-containing) | H2O + O2 + Tyramine -> H2O2 + NH3 + 4-Hydroxyphenylacetaldehyde | cytosol | 1.4.3.4, 1.4.3.9 | - | -
rxn02996_c0: 4-Hydroxyphenylethanol:NAD+ oxidoreductase | NAD + Tyrosol <-> H+ + NADH + 4-Hydroxyphenylacetaldehyde | cytosol | 1.1.1.1 | - | -
rxn01721_c0: UDPglucuronate beta-D-glucuronosyltransferase(acceptor-unspecific) | 2 H+ + 2 UDPglucuronate + Bilirubin -> 2 UDP + Bilirubin-bisglucuronoside | cytosol | 2.4.1.17 | - | -
rxn01795_c0: UDPglucuronate beta-D-glucuronosyltransferase(acceptor-unspecific) | UDPglucuronate + Androsterone <-> UDP + Androsterone glucuronide | cytosol | 2.4.1.17 | - | -
rxn01812_c0: 17beta-hydroxysteroid UDP-glucuronosyltransferase | UDPglucuronate + Testosterone <-> UDP + Testosterone glucuronide | cytosol | 2.4.1.17 | - | -
rxn01833_c0: Aminoacetone:oxygen oxidoreductase(deaminating)(flavin-containing) | H2O + O2 + Aminoacetone -> H2O2 + NH3 + 2-Oxopropanal | cytosol | 1.4.3.4, 1.4.3.9 | - | -
rxn01836_c0: 4-[(1R)-2-Amino-1-hydroxyethyl]-1,2-benzenediol:oxygen oxidoreductase(deaminating)(flavin-containing) | H2O + O2 + Arterenol -> H2O2 + NH3 + 3,4-Dihydroxymandelaldehyde | cytosol | 1.4.3.4, 1.4.3.9 | - | -
rxn03333_c0: 3,4-Dihydroxyphenylethyleneglycol:NAD+ oxidoreductase | NAD + 3,4-Dihydroxyphenylethyleneglycol <-> H+ + NADH + 3,4-Dihydroxymandelaldehyde | cytosol | 1.1.1.1 | - | -
rxn03335_c0: 3,4-Dihydroxymandelaldehyde:NAD+ oxidoreductase | H2O + NAD + 3,4-Dihydroxymandelaldehyde <-> 2 H+ + NADH + Dihydroxymandelic acid | cytosol | 1.2.1.3, 1.1.1.70 | NC_017080_1_3040676_3042100 | -
rxn01851_c0: 4-aminobutanal:NAD+ 1-oxidoreductase | H2O + NAD + 4-Aminobutanal -> 2 H+ + NADH + GABA | cytosol | 1.2.1.3, 1.1.1.70 | NC_017080_1_3040676_3042100 | -
rxn01902_c0: Phenylethylalcohol:NAD+ oxidoreductase | NAD + 2-phenylethanol <-> H+ + NADH + alpha-Tolualdehyde | cytosol | 1.1.1.1 | - | -
rxn01903_c0: Phenethylamine:oxygen oxidoreductase (deaminating) | H2O + O2 + Phenethylamine -> H2O2 + NH3 + alpha-Tolualdehyde | cytosol | 1.4.3.4, 1.4.3.9 | - | -
rxn02078_c0: rxn02078 | H+ + UDPglucuronate + Tretin M -> UDP + Retinoyl glucuronide | cytosol | 2.4.1.17 | - | -
rxn02081_c0: 5-Hydroxytryptamine:oxygen oxidoreductase(deaminating)(flavin-containing) | H2O + O2 + Serotonin -> H2O2 + NH3 + 5-Hydroxyindoleacetaldehyde | cytosol | 1.4.3.4, 1.4.3.9 | - | -
rxn03354_c0: 5-Hydroxyindoleacetaldehyde:NAD+ oxidoreductase | H2O + NAD + 5-Hydroxyindoleacetaldehyde <-> 2 H+ + NADH + 5-Hydroxyindoleacetate | cytosol | 1.2.1.3, 1.1.1.70 | NC_017080_1_3040676_3042100 | -
rxn02087_c0: 4-[(1R)-1-Hydroxy-2-(methylamino)ethyl]-1,2-benzenediol:oxygen oxidoreductase(deaminating)(flavin-containing) | H2O + O2 + L-Adrenaline -> H2O2 + Methanamine + 3,4-Dihydroxymandelaldehyde | cytosol | 1.4.3.4, 1.4.3.9 | - | -
rxn02106_c0: 2-Propyn-1-al:NAD+ oxidoreductase | H2O + NAD + 2-Propyn-1-al <-> 2 H+ + NADH + Propynoate | cytosol | 1.2.1.3, 1.1.1.70 | NC_017080_1_3040676_3042100 | -
rxn02122_c0: D-Glucuronolactone:NAD+ oxidoreductase | 2 H2O + NAD + Glucurone -> 3 H+ + NADH + D-Glucarate | cytosol | 1.2.1.3, 1.1.1.70 | NC_017080_1_3040676_3042100 | -
rxn02217_c0: UDPglucuronate beta-D-glucuronosyltransferase(acceptor-unspecific) | UDPglucuronate + Estradiol <-> UDP + Estradiol-17beta 3-glucuronide | cytosol | 2.4.1.17 | - | -
rxn02350_c0: 4-Trimethylammoniobutanal:NAD+ 1-oxidoreductase | H2O + NAD + 4-Trimethylammoniobutanal <-> 2 H+ + NADH + gamma-butyrobetaine | cytosol | 1.2.1.47 | NC_017080_1_3040676_3042103 | -
rxn02729_c0: (S)-Methylmalonate semialdehyde:NAD+ oxidoreductase | H2O + NAD + 3-Oxo-2-methylpropanoate <-> 2 H+ + NADH + Methylmalonate | cytosol | 1.2.1.3, 1.1.1.70 | NC_017080_1_3040676_3042100 | -
rxn02826_c0: N-Acetylputrescine:oxygen oxidoreductase(deaminating)(flavin-containing) | H2O + O2 + N-Acetylputrescine -> H2O2 + NH3 + N4-Acetylaminobutanal | cytosol | 1.4.3.4, 1.4.3.9 | - | -
rxn03423_c0: N4-Acetylaminobutanal:NAD+ oxidoreductase | H2O + NAD + N4-Acetylaminobutanal <-> 2 H+ + NADH + 4-Acetamidobutanoate | cytosol | 1.2.1.3, 1.1.1.70 | NC_017080_1_3040676_3042100 | -
rxn02853_c0: Imidazole acetaldehyde:NAD+ oxidoreductase | H2O + NAD + Imidazole acetaldehyde <-> 2 H+ + NADH + 4-Imidazoleacetate | cytosol | 1.2.1.3, 1.1.1.70 | NC_017080_1_3040676_3042100 | -
rxn02993_c0: 4-(2-Aminoethyl)-1,2-benzenediol:oxygen oxidoreductase(deaminating)(flavin-containing) | H2O + O2 + Dopamine -> H2O2 + NH3 + Protocatechuatealdehyde | cytosol | 1.4.3.4, 1.4.3.9 | - | -
rxn02364_c0: 3,4-Dihydroxyphenylacetaldehyde:NAD+ oxidoreductase | H2O + NAD + Protocatechuatealdehyde <-> 2 H+ + NADH + Homoprotocatechuate | cytosol | 1.2.1.3, 1.1.1.70 | NC_017080_1_3040676_3042100 | -
rxn03024_c0: UDPglucuronate beta-D-glucuronosyltransferase(acceptor-unspecific) | UDPglucuronate + Etiocholan-3alpha-ol-17-one <-> UDP + Etiocholan-3alpha-ol-17-one 3-glucuronide | cytosol | 2.4.1.17 | - | -
rxn03025_c0: UDPglucuronate beta-D-glucuronosyltransferase(acceptor-unspecific) | UDPglucuronate + 2-Methoxyestrone <-> UDP + 2-Methoxyestrone 3-glucuronide | cytosol | 2.4.1.17 | - | -
rxn03026_c0: UDPglucuronate beta-D-glucuronosyltransferase(acceptor-unspecific) | UDPglucuronate + 2-Methoxyestradiol-17beta <-> UDP + 2-Methoxy-estradiol-17beta 3-glucuronide | cytosol | 2.4.1.17 | - | -
rxn03195_c0: N-Methylhistamine:oxygen oxidoreductase (deaminating) (copper-containing) | H2O + O2 + 3-Methylhistamine -> H2O2 + NH3 + Methylimidazoleacetaldehyde | cytosol | 1.4.3.4, 1.4.3.9 | - | -
rxn03202_c0: UDPglucuronate beta-D-glucuronosyltransferase(acceptor-unspecific) | UDPglucuronate + Estriol <-> UDP + 16-Glucuronide-estriol | cytosol | 2.4.1.17 | - | -
rxn03282_c0: rxn03282 | NAD + 5beta-Cholestane-3alpha,7alpha,26-triol <-> H+ + NADH + 3alpha,7alpha-Dihydroxy-5beta-cholestan-26-al | cytosol | 1.1.1.1 | - | -
rxn03106_c0: 3alpha,7alpha-Dihydroxy-5beta-cholestan-26-al:NAD+ oxidoreductase | H2O + NAD + 3alpha,7alpha-Dihydroxy-5beta-cholestan-26-al <-> 2 H+ + NADH + 3alpha,7alpha-Dihydroxy-5beta-cholestanate | cytosol | 1.2.1.3, 1.1.1.70 | NC_017080_1_3040676_3042100 | -
rxn03342_c0: 3-Methoxytyramine:oxygen oxidoreductase (deaminating) (copper-containing) | H2O + O2 + 3-Methoxytyramine -> H2O2 + NH3 + 3-Methoxy-4-hydroxyphenylacetaldehyde | cytosol | 1.4.3.4, 1.4.3.9 | - | -
rxn03345_c0: L-Normetanephrine:oxygen oxidoreductase (deaminating) (copper-containing) | H2O + O2 + L-Normetanephrine -> H2O2 + NH3 + 3-Methoxy-4-hydroxyphenylglycolaldehyde | cytosol | 1.4.3.4, 1.4.3.9 | - | -
rxn03343_c0: 3-Methoxy-4-hydroxyphenylglycolaldehyde:NAD+ oxidoreductase | H2O + NAD + 3-Methoxy-4-hydroxyphenylglycolaldehyde <-> 2 H+ + NADH + Vanillylmandelic acid | cytosol | 1.2.1.3, 1.1.1.70 | NC_017080_1_3040676_3042100 | -
rxn03346_c0: L-Metanephrine:oxygen oxidoreductase (deaminating) (flavin-containing) | H2O + O2 + L-Metanephrine -> H2O2 + Methanamine + 3-Methoxy-4-hydroxyphenylglycolaldehyde | cytosol | 1.4.3.4, 1.4.3.9 | - | -
rxn03358_c0: 3-Hydroxykynurenamine:oxygen oxidoreductase(deaminating)(flavin-containing) | O2 + 3-Hydroxykynurenamine -> H2O2 + NH3 + Quinoline-4,8-diol | cytosol | 1.4.3.4, 1.4.3.9 | - | -
rxn03359_c0: 5-Hydroxykynurenamine:oxygen oxidoreductase(deaminating)(flavin-containing) | O2 + 5-Hydroxykynurenamine -> H2O2 + NH3 + Quinoline-4,6-diol | cytosol | 1.4.3.4, 1.4.3.9 | - | -
rxn03598_c0: Chloroacetaldehyde:NAD+ oxidoreductase | H2O + NAD + 2-Chloroethanal <-> 2 H+ + NADH + Chloroacetic acid | cytosol | 1.2.1.3, 1.1.1.70 | NC_017080_1_3040676_3042100 | -
rxn03955_c0: 3-Methylbutanol:NAD(P) oxidoreductase | NAD + Isoamyl alcohol <-> H+ + NADH + 3-Methylbutanal | cytosol | 1.1.1.1 | - | -
rxn04234_c0: Aldehyde:NAD+ oxidoreductase | H2O + NAD + Perillaldehyde <-> 2 H+ + NADH + Perillic acid | cytosol | 1.2.1.3, 1.1.1.70 | NC_017080_1_3040676_3042100 | -
rxn04726_c0: 1-hydroxymethylnaphthalene:NAD+ oxidoreductase | NAD + 1-Naphthalenemethanol <-> H+ + NADH + 1-Naphthaldehyde | cytosol | 1.1.1.1 | - | -
rxn04736_c0: (2-naphthyl)methanol:NAD+ oxidoreductase | NAD + (2-Naphthyl)methanol <-> H+ + NADH + 2-Naphthaldehyde | cytosol | 1.1.1.1 | - | -
rxn04908_c0: Trichloroethanol:NAD+ oxidoreductase | H+ + NADH + Chloral hydrate -> H2O + NAD + Trichloroethanol | cytosol | 1.1.1.1 | - | -
rxn04909_c0: UDP-glucuronate beta-D-glucuronosyltransferase | UDPglucuronate + Trichloroethanol <-> UDP + Urochloralic acid | cytosol | 2.4.1.17 | - | -
rxn05946_c0: 3'-Phosphoadenylylsulfate:phenol sulfotransferase | 3-phosphoadenylylsulfate + Phenol -> H+ + Adenosine 3-5-bisphosphate + Arylsulfate | cytosol | 2.8.2.1 | - | -
rxn09975_c0: 1-octanal dehydrogenase (NAD+) | H2O + NAD + octanal <-> 2 H+ + NADH + octanoate | cytosol | 1.2.1.3, 1.1.1.70 | NC_017080_1_3040676_3042100 | -
rxn19124_c0: fatty aldehyde dehydrogenase | H2O + NAD + 1-Octanal <-> 2 H+ + NADH + octanoate | cytosol | 1.2.1.3, 1.1.1.70 | NC_017080_1_3040676_3042100 | -
rxn11787_c0: rxn11787 | UDPglucuronate + SN-38 <-> UDP + SN-38G | cytosol | 2.4.1.17 | - | -
rxn11789_c0: rxn11789 | UDPglucuronate + Codeine <-> UDP + Codeine-6-glucuronide | cytosol | 2.4.1.17 | - | -
rxn11790_c0: rxn11790 | UDPglucuronate + Morphine <-> UDP + Morphine-3-glucuronide | cytosol | 2.4.1.17 | - | -
rxn11791_c0: rxn11791 | UDPglucuronate + Morphine <-> UDP + Morphine-6-glucuronide | cytosol | 2.4.1.17 | - | -
rxn11809_c0: alcophosphamide:NAD+ oxidoreductase | H+ + NADH + Aldophosphamide <-> NAD + Alcophosphamide | cytosol | 1.1.1.1 | - | -
rxn11834_c0: 2-phenyl-1,3-propanediol monocarbamate:NAD+ oxidoreductase | NAD + 2-Phenyl-1,3-propanediol monocarbamate <-> H+ + NADH + 3-Carbamoyl-2-phenylpropionaldehyde | cytosol | 1.1.1.1 | - | -
rxn11838_c0: 4-hydroxy-5-phenyltetrahydro-1,3-oxazin-2-one:NAD+ oxidoreductase | NAD + 4-Hydroxy-5-phenyltetrahydro-1,3-oxazin-2-one <-> H+ + NADH + 5-Phenyl-1,3-oxazinane-2,4-dione | cytosol | 1.1.1.1 | - | -
rxn11875_c0: didemethylcitalopram:oxygen oxidoreductase(deaminating)(flavin-containing) | H2O + O2 + Didemethylcitalopram -> H2O2 + NH3 + Citalopram aldehyde | cytosol | 1.4.3.4, 1.4.3.9 | - | -
rxn12038_c0: Citalopram:oxygen oxidoreductase(deaminating)(flavin-containing) | H2O + O2 + Citalopram -> H2O2 + Citalopram aldehyde + (CH3)2NH | cytosol | 1.4.3.4, 1.4.3.9 | - | -
rxn12039_c0: Demethylcitalopram:oxygen oxidoreductase(deaminating)(flavin-containing) | H2O + O2 + Demethylcitalopram -> H2O2 + Methanamine + Citalopram aldehyde | cytosol | 1.4.3.4, 1.4.3.9 | - | -
rxn14014_c0: UDPglucuronate beta-D-glucuronosyltransferase (acceptor-unspecific) | UDPglucuronate + ROH <-> UDP + Glucuronide | cytosol | 2.4.1.17 | - | -
rxn14054_c0: trans-3-Chloro-2-propene-1-ol:NAD+ oxidoreductase | NAD + trans-3-Chloro-2-propene-1-ol <-> H+ + NADH + 3-Chloroallyl aldehyde | cytosol | 1.1.1.1 | - | -
rxn14089_c0: cis-3-Chloro-2-propene-1-ol:NAD+ oxidoreductase | NAD + cis-3-Chloro-2-propene-1-ol <-> H+ + NADH + cis-3-Chloroallyl aldehyde | cytosol | 1.1.1.1 | - | -
rxn14144_c0: UDP-glucuronate glucuronohydrolase | H2O + UDPglucuronate -> UDP + Glucuronate | cytosol | 2.4.1.17 | - | -
rxn15770_c0: UDP-glucuronate glucuronohydrolase | H2O + UDPglucuronate -> UDP + beta-D-Glucuronic acid | cytosol | 2.4.1.17 | - | -
rxn16263_c0: R09426 | UDPglucuronate + 4-(Methylnitrosamino)-1-(3-pyridyl)-1-butanol <-> UDP + 4-(Methylnitrosamino)-1-(3-pyridyl)-1-butanol glucuronide | cytosol | 2.4.1.17 | - | -
rxn16264_c0: R09427 | H+ + UDPglucuronate + 4-(Methylnitrosamino)-1-(3-pyridyl)-1-butanol <-> UDP + NNAL-N-glucuronide | cytosol | 2.4.1.17 | - | -
rxn33160_c0: 3-Butyn-1-al:NAD+ oxidoreductase | H2O + NAD + 3-Butyn-1-al <-> 2 H+ + NADH + 3-Butynoate | cytosol | 1.2.1.3, 1.1.1.70 | NC_017080_1_3040676_3042100 | -